Ca_iYZ766_16-Jun-2014 (riyeyan/iCac-F1ATPase): Butanoate metabolism
Organism: Clostridium acetobutylicum ATCC 824
11 reactions and 18 genes.

1. 4 Hydroxybutanoyl CoA hydrolyase (3BUTCOAI), EC 4.2.1.120
   4-hydroxybutyryl-CoA => H2O + Vinylacetyl-CoA  (cytoplasm)

2. Vinylacetyl CoA delta3 delta2 isomerase (3BUTISOM), EC 5.3.3.3
   Vinylacetyl-CoA => Crotonoyl-CoA  (cytoplasm)

3. Butanoyl CoA acceptor 2 3 oxidoreductase (ACOAD1), EC 1.3.99.2
   Crotonoyl-CoA + Oxidized ferredoxin + 2 NADH => Butanoyl-CoA + Reduced ferredoxin + 2 NAD+  (cytoplasm)
   Genes: CAC2711 and ((CAC2543 and CAC2544) or (CAC2709 and CAC2710))

4. Phosphate Butyryltransferase (BCOPBT), EC 2.3.1.19
   Butanoyl-CoA + Orthophosphate <=> Butanoylphosphate + Coenzyme A + H+  (cytoplasm)
   Genes: CAC3076

5. Butyrate Kinase (BUTK), EC 2.7.2.7
   ADP + Butanoylphosphate <=> ATP + Butanoic acid  (cytoplasm)
   Genes: CAC1660 or CAC3075

6. Butyrate Acetoacetate CoA Transferase (COAT2), EC 2.8.3.9
   Acetoacetyl-CoA + Butanoic acid => Acetoacetate + Butanoyl-CoA  (cytoplasm)
   Genes: CAP0163 and CAP0164

7. butanal NAD oxidoreductase CoA acylating (BUTALDx), EC 1.2.1.10
   Butanoyl-CoA + H+ + NADH => Butanal + Coenzyme A + NAD+  (cytoplasm)
   Genes: CAP0035 or CAP0162

8. Butanol dehydrogenase NADH (BUTOHDx), EC 1.1.1.-
   Butanal + H+ + NADH => 1-Butanol + NAD+  (cytoplasm)
   Genes: CAC3298 and CAC3299

9. Butanol NADP oxidoreductase (BUTOHDy), EC 1.1.1.-
   Butanal + H+ + NADPH => 1-Butanol + NADP+  (cytoplasm)
   Genes: CAP0035 or CAP0162 or CAP0059 or CAC3392 or CAC3298 or CAC3299

10. 4 Aminobutanoate 2 oxoglutarate aminotransferase (ABTA), EC 2.6.1.19
   4-Aminobutanoate + 2-Oxoglutarate => L-Glutamate + Succinate semialdehyde  (cytoplasm)
   Genes: CAC0368 or CAC1427

11. Acetate CoA Transferase (COAT1), EC 2.8.3.9
   Acetoacetyl-CoA + Acetate => Acetoacetate + Acetyl-CoA  (cytoplasm)
   Genes: CAP0164 and CAP0163

Genes: CAC0368, CAC1427, CAC2711, CAC2543, CAC2544, CAC2709, CAC2710, CAC3076, CAP0035, CAP0162, CAC1660, CAC3075, CAC3298, CAC3299, CAP0059, CAC3392, CAP0164, CAP0163